Lactobacillus brevis ATCC 367 (Tjmoutinho/Lactobacillus): Glycerolipid metabolism
Organism: Levilactobacillus brevis ATCC 367
4 reactions and 8 genes.
The model file names no subsystems; reactions are grouped by the subsystem or pathway that their identifiers have in BiGG, VMH, KEGG or MetaCyc, so a group may be only a fragment of its pathway.

reaction | equation | compartment | EC | gene rule | PMID
rxn00762_c: glycerol:NAD+ 2-oxidoreductase | NAD + Glycerol <-> NADH + H+ + Glycerone | cytosol | 1.1.1.6 | 387344_._15_._peg_._2069 or 387344_._15_._peg_._2069 | -
rxn00615_c: ATP:glycerol 3-phosphotransferase | ATP + Glycerol <-> ADP + H+ + Glycerol-3-phosphate | cytosol | 2.7.1.30 | 387344_._15_._peg_._234 or 387344_._15_._peg_._872 | -
rxn00763_c: Glycerol:NAD+ oxidoreductase | NAD + Glycerol <-> NADH + H+ + D-Glyceraldehyde | cytosol | 1.1.1.-, 1.1.1.1, 1.1.1.21 | 387344_._15_._peg_._116 or 387344_._15_._peg_._250 or 387344_._15_._peg_._840 or 387344_._15_._peg_._995 | -
rxn02235_c: propane-1,3-diol:NAD+ 1-oxidoreductase | NAD + 1,3-Propanediol <-> NADH + H+ + 3-Hydroxypropanal | cytosol | 1.1.1.202 | 387344_._15_._peg_._2097 or 387344_._15_._peg_._2097 | -

Genes: 387344_._15_._peg_._2069, 387344_._15_._peg_._234, 387344_._15_._peg_._872, 387344_._15_._peg_._116, 387344_._15_._peg_._250, 387344_._15_._peg_._840, 387344_._15_._peg_._995, 387344_._15_._peg_._2097